Nicotinate and nicotinamide metabolism in an organism or community that the file does not name
Subsystem of matlab_r5 (LabFisUFV/lista-GEM), a genome-scale metabolic model of an organism or community that the file does not name. It holds 24 reactions and 19 genes.
The model file names no subsystems; reactions are grouped by the subsystem or pathway that their identifiers have in BiGG, VMH, KEGG or MetaCyc, so a group may be only a fragment of its pathway.

reaction | equation | compartment | EC | gene rule | PMID
r_0076: 5'-nucleotidase (CMP) | CMP + H2O -> cytidine + phosphate | cytoplasm | 3.1.3.- | ODQ69049.1 | -
r_0078: 5'-nucleotidase (UMP) | H2O + UMP -> phosphate + uridine | cytoplasm | 3.1.3.- | ODQ69049.1 | -
r_0764: NAD diphosphatase | H2O + NAD -> AMP + 2 H+ + NMN | peroxisome | 3.6.1.22 | ODQ76182.1 | -
r_0765: NAD kinase | ATP + NAD -> ADP + H+ + NADP(+) | cytoplasm | 2.7.1.23, 2.7.1.86 | ODQ73110.1 or ODQ73898.1 | -
r_1023: succinate-semialdehyde dehydrogenase (NADP) | H2O + NADP(+) + succinic semialdehyde -> 2 H+ + NADPH + succinate | cytoplasm | 1.2.1.16 | ODQ69191.1 or ODQ69510.1 or ODQ70419.1 or ODQ71777.1 or ODQ72007.1 or ODQ73381.1 or ODQ75322.1 | -
r_0766: NAD kinase | ATP + NAD -> ADP + H+ + NADP(+) | mitochondrion | 2.7.1.23, 2.7.1.86 | ODQ73110.1 or ODQ73898.1 | -
r_0767: NAD nucleosidase nuclear | H2O + NAD -> ADP-ribose + H+ + nicotinamide | nucleus | 3.5.1.- | ODQ73011.1 or ODQ75075.1 | -
r_0769: NAD synthase | ATP + deamido-NAD(+) + H2O + L-glutamine <-> AMP + diphosphate + H+ + L-glutamate + NAD | nucleus | 6.3.5.1 | ODQ72125.1 | -
r_0771: NADH kinase | ATP + NADH -> ADP + H+ + NADPH | cytoplasm | 2.7.1.23, 2.7.1.86 | ODQ73110.1 or ODQ73898.1 | -
r_0772: NADH kinase mitochondrial | ATP + NADH -> ADP + H+ + NADPH | mitochondrion | 2.7.1.23, 2.7.1.86 | ODQ73110.1 or ODQ73898.1 | -
r_0775: NAPRtase | H+ + nicotinate + PRPP -> diphosphate + nicotinic acid D-ribonucleotide | mitochondrion | 6.3.4.21 | ODQ76218.1 | -
r_0784: nicotinamide-nucleotide adenylyltransferase | ATP + H+ + NMN -> diphosphate + NAD | nucleus | 2.7.7.1, 2.7.7.18 | ODQ72442.1 | -
r_0786: nicotinate-nucleotide diphosphorylase (carboxylating) | 2 H+ + PRPP + quinolinate -> CO2 + diphosphate + nicotinic acid D-ribonucleotide | cytoplasm | 2.4.2.19 | ODQ74613.1 | -
r_0785: nicotinate-nucleotide adenylyltransferase | ATP + H+ + nicotinic acid D-ribonucleotide -> deamido-NAD(+) + diphosphate | cytoplasm | 2.7.7.1, 2.7.7.18 | ODQ72442.1 | -
r_0768: NAD synthase | ATP + deamido-NAD(+) + H2O + L-glutamine -> AMP + diphosphate + H+ + L-glutamate + NAD | cytoplasm | 6.3.5.1 | ODQ72125.1 | -
r_0787: nicotinate-nucleotide diphosphorylase (carboxylating) | 2 H+ + PRPP + quinolinate -> CO2 + diphosphate + nicotinic acid D-ribonucleotide | mitochondrion | 2.4.2.19 | ODQ74613.1 | -
r_0949: guanosine phosphorylase | guanosine + phosphate <-> alpha-D-ribose 1-phosphate(2-) + guanine | cytoplasm | 2.4.2.1 | ODQ76334.1 | -
r_0951: inosine phosphorylase | inosine + phosphate <-> alpha-D-ribose 1-phosphate(2-) + hypoxanthine | cytoplasm | 2.4.2.1 | ODQ76334.1 | -
y200010: purine-nucleoside phosphorylase (nicotinate) | nicotinate D-ribonucleoside + phosphate <-> alpha-D-ribose 1-phosphate(2-) + H+ + nicotinate | cytoplasm | 2.4.2.1 | ODQ76334.1 | -
r_0774: NAPRtase | H+ + nicotinate + PRPP -> diphosphate + nicotinic acid D-ribonucleotide | cytoplasm | 6.3.4.21 | ODQ76218.1 | -
r_0950: guanosine phosphorylase | guanosine + phosphate <-> alpha-D-ribose 1-phosphate(2-) + guanine | mitochondrion | 2.4.2.1 | ODQ76334.1 | -
r_0983: ribosylnicotinamide kinase | ATP + nicotinamide ribose -> ADP + H+ + NMN | cytoplasm | 2.7.1.173, 2.7.1.22 | ODQ70436.1 | -
r_0783: nicotinamide-nucleotide adenylyltransferase | ATP + H+ + NMN -> diphosphate + NAD | cytoplasm | 2.7.7.1, 2.7.7.18 | ODQ72442.1 | -
y200013: nicotinate riboside kinase | nicotinate D-ribonucleoside + ATP -> ADP + H+ + nicotinate D-ribonucleotide | cytoplasm | 2.7.1.22 | ODQ70436.1 | -

Genes: ODQ69049.1, ODQ76182.1, ODQ73110.1, ODQ73898.1, ODQ73011.1, ODQ75075.1, ODQ72125.1, ODQ76218.1, ODQ72442.1, ODQ74613.1, ODQ76334.1, ODQ69191.1, ODQ69510.1, ODQ70419.1, ODQ71777.1, ODQ72007.1, ODQ73381.1, ODQ75322.1, ODQ70436.1